One subsystem of Clostridium difficile 630 (csbl/Jenior_CdifficileGENRE_2021), a genome-scale metabolic model of Clostridioides difficile 630: 5 reactions and 5 genes.
The model file names no subsystems; reactions are grouped by the subsystem or pathway that their identifiers have in BiGG, VMH, KEGG or MetaCyc, so a group may be only a fragment of its pathway.

1. D-erythrose 4-phosphate:NAD+ oxidoreductase, EC 1.2.1.72
   H2O + NAD + D-Erythrose4-phosphate -> NADH + 2 H+ + 4-Phosphoerythronate  (cytosol)
   Genes: 272563_._8_._peg_._1855 or 272563_._8_._peg_._3325

2. ATP:pyridoxal 5'-phosphotransferase, EC 2.7.1.35
   ATP + Pyridoxal -> ADP + Pyridoxal phosphate + H+  (cytosol)
   Genes: 272563_._8_._peg_._1421 or 272563_._8_._peg_._2230

3. O-Phospho-4-hydroxy-L-threonine phospho-lyase (adding water), EC 4.2.3.1
   H2O + 4-(Phosphonooxy)-threonine -> Phosphate + 4-Hydroxy-L-threonine  (cytosol)
   Genes: 272563_._8_._peg_._2229

4. ATP:pyridoxine 5'-phosphotransferase, EC 2.7.1.-, 2.7.1.35
   ATP + Pyridoxol -> ADP + H+ + Pyridoxine phosphate  (cytosol)
   Genes: 272563_._8_._peg_._1421 or 272563_._8_._peg_._2230

5. ATP:pyridoxal 5'-phosphotransferase, EC 2.7.1.35
   ATP + PM -> ADP + H+ + Pyridoxamine phosphate  (cytosol)
   Genes: 272563_._8_._peg_._1421 or 272563_._8_._peg_._2230

Subsystem: Vitamin B6 metabolism